salinosporamide A biosynthesis in an organism or community that the file does not name
Subsystem of ccme_p (ZOROLOLO/Chroococcidiopsis_GEM), a genome-scale metabolic model of an organism or community that the file does not name. It holds 12 reactions and 3 genes.

reaction | equation | compartment | EC | gene rule | PMID
rxn01138_c0: Adenosine:phosphate alpha-D-ribosyltransferase | Phosphate + Adenosine <-> Adenine + Ribose 1-phosphate | cytosol | 2.4.2.1 | NZ_CP083761_1_146 | -
rxn01859_c0: Deoxyadenosine:orthophosphate ribosyltransferase | Phosphate + Deoxyadenosine <-> Adenine + deoxyribose-1-phosphate | cytosol | 2.4.2.1 | NZ_CP083761_1_146 | -
rxn01446_c0: Deoxyguanosine:orthophosphate ribosyltransferase | Phosphate + Deoxyguanosine <-> Guanine + deoxyribose-1-phosphate | cytosol | 2.4.2.1 | NZ_CP083761_1_146 | -
rxn01548_c0: guanosine:phosphate alpha-D-ribosyltransferase | Phosphate + Guanosine <-> Ribose 1-phosphate + Guanine | cytosol | 2.4.2.1 | NZ_CP083761_1_146 | -
rxn01358_c0: inosine:phosphate alpha-D-ribosyltransferase | Phosphate + Inosine <-> Ribose 1-phosphate + HYXN | cytosol | 2.4.2.1 | NZ_CP083761_1_146 | -
rxn01985_c0: Deoxyinosine:orthophosphate ribosyltransferase | Phosphate + Deoxyinosine <-> HYXN + deoxyribose-1-phosphate | cytosol | 2.4.2.1 | NZ_CP083761_1_146 | -
rxn01799_c0: deoxyuridine:orthophosphate 2-deoxy-D-ribosyltransferase | Phosphate + Deoxyuridine <-> Uracil + deoxyribose-1-phosphate | cytosol | 2.4.2.1 | NZ_CP083761_1_146 | -
rxn01684_c0: purine-nucleoside:phosphate ribosyltransferase | Phosphate + Nebularine <-> Ribose 1-phosphate + Purine | cytosol | 2.4.2.1 | NZ_CP083761_1_146 | -
rxn01256_c0: Chorismate pyruvatemutase | Chorismate -> Prephenate | cytosol | 5.4.99.5 | NZ_CP083761_1_5558 or NZ_CP083762_1_682 | -
rxn01646_c0: N-Ribosylnicotinamide:orthophosphate ribosyltransferase | Phosphate + N-Ribosylnicotinamide -> H+ + Ribose 1-phosphate + Nicotinamide | cytosol | 2.4.2.1 | NZ_CP083761_1_146 | -
rxn01647_c0: Nicotinate D-ribonucleoside:orthophosphate ribosyltransferase | Phosphate + Nicotinate D-ribonucleoside -> H+ + Ribose 1-phosphate + Niacin | cytosol | 2.4.2.1 | NZ_CP083761_1_146 | -
rxn01649_c0: Xanthosine:orthophosphate ribosyltransferase | Phosphate + Xanthosine -> Ribose 1-phosphate + XAN | cytosol | 2.4.2.1 | NZ_CP083761_1_146 | -